Pathway: Sulfur cycle - Draconibacterium halophilum
KEGG pathway drc01320
Organism: Draconibacterium halophilum (Prokaryotes > Bacteria > Bacteroidota > Draconibacterium)
The steps and any description are KEGG's general ones. This genome's genes are matched to them by orthology.
Only part of this genome's gene assignments is listed here.
Class: Pathway map

## Assimilatory sulfate reduction, sulfate => H2S (module M00176, complete in this genome)
1. Sulfate => Adenylyl sulfate. ATP + Sulfate <=> Diphosphate + Adenylyl sulfate (R00529, EC 2.7.7.4). Catalysed by bifunctional enzyme CysN/CysC: cysN (G0Q07_16245); sulfate adenylyltransferase subunit 2: cysD (G0Q07_16240).
2. Adenylyl sulfate => 3'-Phosphoadenylyl sulfate. ATP + Adenylyl sulfate <=> ADP + 3'-Phosphoadenylyl sulfate (R00509, EC 2.7.1.25). Catalysed by adenylylsulfate kinase: cysC (G0Q07_12675); bifunctional enzyme CysN/CysC: cysN.
3. 3'-Phosphoadenylyl sulfate => Sulfite. Reaction R02021.
4. Sulfite => Hydrogen sulfide. Hydrogen sulfide + 3 NADP+ + 3 H2O <=> Sulfite + 3 NADPH + 3 H+ (R00858, EC 1.8.1.2). Catalysed by sulfite reductase (NADPH) hemoprotein beta-component: cysI (G0Q07_06195).

## Further reactions
  Hydrogen sulfide => L-Cysteine. O-Acetyl-L-serine + Hydrogen sulfide <=> L-Cysteine + Acetate (R00897, EC 2.5.1.47). Catalysed by cysteine synthase: cysK (G0Q07_04120).

## Modules complete in this genome
  Cysteine biosynthesis, serine => cysteine (M00021)
  Assimilatory sulfate reduction, sulfate => H2S (M00176)
